One subsystem of SRR9219969.asm1 (Gibbons-Lab/2021_microbiome_course_data), a genome-scale metabolic model of an organism or community that the file does not name: 7 reactions and 10 genes.
The model file names no subsystems; reactions are grouped by the subsystem or pathway that their identifiers have in BiGG, VMH, KEGG or MetaCyc, so a group may be only a fragment of its pathway.

- ATP [cytosol] + Fe(III)dicitrate [periplasm] + H2O [cytosol] => ADP [cytosol] + Fe(III)dicitrate [cytosol] + H+ [cytosol] + Phosphate [cytosol]. Iron transport from ferric dicitrate via ABC system  periplasm, encoded by k141_115_12 or (k141_174_17 and k141_86_13 and k141_86_18).
- 2 Citrate + Iron (Fe3+) <=> Fe(III)dicitrate in the cytosol. Ferric dicitrate chelation, spontaneous (no gene).
- 2 Fe(III)dicitrate + Reduced FMN => 4 Citrate + 2 Fe2+ + FMN C17H19N4O9P + 2 H+ in the cytosol. Ferric dicitrate reductase  fmn, encoded by k141_108_76.
- Ferrypyoverdine P putida KT2440 specific [extracellular space] + H+ [periplasm] => Ferrypyoverdine P putida KT2440 specific [periplasm] + H+ [cytosol]. Ferrypioverdine  Pputida specific  Ton dependent transport, encoded by k141_154_38 and k141_154_39 and k141_17_51.
- 2 Ferrypyoverdine P putida KT2440 specific + Reduced pyrroloquinoline-quinone <=> 2 Fe2+ + 2 H+ + Pyrroloquinoline-quinone + 2 Pyoverdine P putida specific in the periplasm. Ferrypyoverdine  dissociation reduction  Pputida specific, no gene assigned.
- ATP [cytosol] + H2O [cytosol] + Pyoverdine P putida specific [periplasm] => ADP [cytosol] + H+ [cytosol] + Phosphate [cytosol] + Pyoverdine P putida specific [extracellular space]. Pyoverdine export system, encoded by k141_117_51 and k141_57_52.
- Iron (Fe3+) + Pyoverdine P putida specific <=> Ferrypyoverdine P putida KT2440 specific in the extracellular space. Ferripyoverdine complex formation  P putida KT2440 specific, spontaneous (no gene).

Genes: k141_115_12, k141_174_17, k141_86_13, k141_86_18, k141_108_76, k141_154_38, k141_154_39, k141_17_51, k141_117_51, k141_57_52

Subsystem: Iron uptake and metabolism